Cardiolipin Biosynthesis CL(12:0/a-13:0/i-15:0/i-15:0) (SMP0618858)

Organism: Rattus norvegicus
Category: Metabolite Pathway / Metabolic
Propagated by homology from SMP0191984

Summary:
Cardiolipin (CL) is an important component of the inner mitochondrial membrane where it constitutes about 20% of the total lipid composition. It is essential for the optimal function of numerous enzymes that are involved in mitochondrial energy metabolism (Wikipedia). Cardiolipin biosynthesis occurs mainly in the mitochondria, but there also exists an alternative synthesis route for CDP-diacylglycerol that takes place in the endoplasmic reticulum. This second route may supplement this pathway. All membrane-localized enzymes are coloured dark green in the image. First, dihydroxyacetone phosphate (or glycerone phosphate) from glycolysis is used by the cytosolic enzyme glycerol-3-phosphate dehydrogenase [NAD(+)] to synthesize sn-glycerol 3-phosphate. Second, the mitochondrial outer membrane enzyme glycerol-3-phosphate acyltransferase esterifies an acyl-group to the sn-1 position of sn-glycerol 3-phosphate to form 1-acyl-sn-glycerol 3-phosphate (lysophosphatidic acid or LPA). Third, the enzyme 1-acyl-sn-glycerol-3-phosphate acyltransferase converts LPA into phosphatidic acid (PA or 1,2-diacyl-sn-glycerol 3-phosphate) by esterifying an acyl-group to the sn-2 position of the glycerol backbone. PA is then transferred to the inner mitochondrial membrane to continue cardiolipin synthesis. Fourth, magnesium-dependent phosphatidate cytidylyltransferase catalyzes the conversion of PA into CDP-diacylglycerol. Fifth, CDP-diacylglycerol--glycerol-3-phosphate 3-phosphatidyltransferase synthesizes phosphatidylglycerophosphate (PGP). Sixth, phosphatidylglycerophosphatase and protein-tyrosine phosphatase dephosphorylates PGP to form phosphatidylglycerol (PG). Last, cardiolipin synthase catalyzes the synthesis of cardiolipin by transferring a phosphatidyl group from a second CDP-diacylglycerol to PG. It requires a divalent metal cation cofactor.

References:
PMID 15057822, PMID 22673903, PMID 15489334, PMID 15632090